Organism: Homo sapiens
Category: Metabolic

## Reactions and transport
1. NADH + Dihydroxyacetone phosphate + Hydrogen Ion => NAD + Glycerol 3-phosphate; catalysed by Glycerol-3-phosphate dehydrogenase [NAD(+)], cytoplasmic (GPD1)
2. Anteisoheneicosanoyl-CoA + Glycerol 3-phosphate => Coenzyme A + LPA(a-21:0/0:0); catalysed by Glycerol-3-phosphate acyltransferase 1, mitochondrial (GPAM)
3. LPA(a-21:0/0:0) + Isoeicosanoyl-CoA => Coenzyme A + PA(a-21:0/i-20:0); catalysed by 1-acyl-sn-glycerol-3-phosphate acyltransferase alpha (AGPAT1)
4. Water + PA(a-21:0/i-20:0) => DG(a-21:0/i-20:0/0:0) + Phosphate; catalysed by Phosphatidate phosphatase LPIN1 (LPIN1)
5. DG(a-21:0/i-20:0/0:0) + Docosanoyl-CoA => Coenzyme A + TG(a-21:0/i-20:0/22:0); catalysed by Diacylglycerol O-acyltransferase 1 (DGAT1)

## Linked pathways
Glycolysis via Dihydroxyacetone phosphate

## Proteins
Glycerol-3-phosphate acyltransferase 1, mitochondrial (GPAM, Q9HCL2); Glycerol-3-phosphate dehydrogenase [NAD(+)], cytoplasmic (GPD1, P21695); 1-acyl-sn-glycerol-3-phosphate acyltransferase alpha (AGPAT1, Q99943); Diacylglycerol O-acyltransferase 1 (DGAT1, O75907); Phosphatidate phosphatase LPIN1 (LPIN1, Q14693)

## Metabolites
Anteisoheneicosanoyl-CoA; Coenzyme A; DG(a-21:0/i-20:0/0:0); Dihydroxyacetone phosphate; Docosanoyl-CoA; Glycerol 3-phosphate; Hydrogen Ion; Isoeicosanoyl-CoA; LPA(a-21:0/0:0); NAD; NADH; PA(a-21:0/i-20:0); Phosphate; TG(a-21:0/i-20:0/22:0); Water

## Description
A triglyceride (TG, triacylglycerol, TAG, or triacylglyceride) is an ester derived from glycerol and three fatty acids. Triglycerides are the main constituents of body fat in humans and other animals, as well as vegetable fat. They are also present in the blood to enable the bidirectional transference of adipose fat and blood glucose from the liver, and are a major component of human skin oils. (Wikipedia) De novo biosynthesis of triglycerides is also known as the phosphatidic acid pathway, and it is mainly associated with the liver and adipose tissue. All membrane-localized enzymes are coloured dark green in the image. First, dihydroxyacetone phosphate (or glycerone phosphate) from glycolysis is used by the cytosolic enzyme glycerol-3-phosphate dehydrogenase [NAD(+)] to synthesize sn-glycerol 3-phosphate. Second, the mitochondrial outer membrane enzyme glycerol-3-phosphate acyltransferase esterifies an acyl-group to the sn-1 position of sn-glycerol 3-phosphate to form 1-acyl-sn-glycerol 3-phosphate (lysophosphatidic acid or LPA). The next three steps are localized to the endoplasmic reticulum membrane. The enzyme 1-acyl-sn-glycerol-3-phosphate acyltransferase converts LPA into phosphatidic acid (1,2-diacyl-sn-glycerol 3-phosphate) by esterifying an acyl-group to the sn-2 position of the glycerol backbone. Next, magnesium-dependent phosphatidate phosphatase catalyzes the conversion of phosphatidic acid into diacylglycerol. Last, the enzyme diacylglycerol O-acyltransferase synthesizes triacylglycerol from diacylglycerol and a fatty acyl-CoA.

## References
PMID 18238778, PMID 21873652, PMID 16214399, PMID 8944226, PMID 24549054, PMID 7772607, PMID 14702039, PMID 17974005

Pathway: De Novo Triacylglycerol Biosynthesis TG(a-21:0/i-20:0/22:0) (SMP0038630, PW039534)